Pseudomonas putida KT2440 (brsynth/rptools): seed:Glutamine, Glutamate, Aspartate and Asparagine Biosynthesis/Glutamine to Glutamate
Organism: Pseudomonas putida KT2440
7 reactions and 8 genes.

1. R27A5E88F, EC 5.1.1.3
   D-glutamate <-> L-glutamate  (cytoplasm)
   Genes: MURI_PSEPK

2. R2A514FF5, EC 6.3.1.2
   NH4(+) + ATP + L-glutamate -> H(+) + L-glutamine + ADP + phosphate  (cytoplasm)
   Genes: Q88CY3_PSEPK

3. R1D91677F, EC 1.4.1.13, 1.4.7.1, 3.5.1.2, 3.5.1.38, 4.3.3.6, 6.3.4.2, 6.3.5.2, 6.3.5.4, 6.3.5.5
   H2O + L-glutamine -> NH4(+) + L-glutamate  (cytoplasm)
   Genes: ASPQ_PSEPK

4. R83ED5B3, EC 1.4.1.13
   H(+) + 2-oxoglutarate + L-glutamine + NADPH -> NADP(+) + 2 L-glutamate  (cytoplasm)
   Genes: Q88CV4_PSEPK and Q88CV5_PSEPK

5. R8C012C2B, EC 6.3.5.4
   H2O + ATP + L-glutamine + L-aspartate -> H(+) + diphosphate + AMP + L-asparagine + L-glutamate  (cytoplasm)
   Genes: Q88M25_PSEPK

6. R3DEA5779, EC 3.5.1.1, 3.5.1.38, 3.5.5.4
   L-asparagine + H2O -> NH4(+) + L-aspartate  (cytoplasm)
   Genes: Q88QJ6_PSEPK

7. R90B66DB3, EC 4.3.1.1
   L-aspartate -> NH4(+) + fumarate  (cytoplasm)
   Genes: Q88C45_PSEPK